# Cardiolipin Biosynthesis CL(a-13:0/14:0/15:0/18:0) (SMP0230540)

Organism: Homo sapiens
Category: Metabolite Pathway / Metabolic

## Summary
Cardiolipin (CL) is an important component of the inner mitochondrial membrane where it constitutes about 20% of the total lipid composition. It is essential for the optimal function of numerous enzymes that are involved in mitochondrial energy metabolism (Wikipedia). Cardiolipin biosynthesis occurs mainly in the mitochondria, but there also exists an alternative synthesis route for CDP-diacylglycerol that takes place in the endoplasmic reticulum. This second route may supplement this pathway. All membrane-localized enzymes are coloured dark green in the image. First, dihydroxyacetone phosphate (or glycerone phosphate) from glycolysis is used by the cytosolic enzyme glycerol-3-phosphate dehydrogenase [NAD(+)] to synthesize sn-glycerol 3-phosphate. Second, the mitochondrial outer membrane enzyme glycerol-3-phosphate acyltransferase esterifies an acyl-group to the sn-1 position of sn-glycerol 3-phosphate to form 1-acyl-sn-glycerol 3-phosphate (lysophosphatidic acid or LPA). Third, the enzyme 1-acyl-sn-glycerol-3-phosphate acyltransferase converts LPA into phosphatidic acid (PA or 1,2-diacyl-sn-glycerol 3-phosphate) by esterifying an acyl-group to the sn-2 position of the glycerol backbone. PA is then transferred to the inner mitochondrial membrane to continue cardiolipin synthesis. Fourth, magnesium-dependent phosphatidate cytidylyltransferase catalyzes the conversion of PA into CDP-diacylglycerol. Fifth, CDP-diacylglycerol--glycerol-3-phosphate 3-phosphatidyltransferase synthesizes phosphatidylglycerophosphate (PGP). Sixth, phosphatidylglycerophosphatase and protein-tyrosine phosphatase dephosphorylates PGP to form phosphatidylglycerol (PG). Last, cardiolipin synthase catalyzes the synthesis of cardiolipin by transferring a phosphatidyl group from a second CDP-diacylglycerol to PG. It requires a divalent metal cation cofactor.

## Reactions among these elements
1. Dihydroxyacetone phosphate + NADH => Glycerol 3-phosphate + NAD; enzyme: Glycerol-3-phosphate dehydrogenase [NAD(+)], cytoplasmic (GPD1)
2. Anteisotridecanoyl-CoA + Glycerol 3-phosphate => Coenzyme A + LysoPA(a-13:0/0:0); enzyme: Glycerol-3-phosphate acyltransferase (GPAM)

## Proteins
Glycerol-3-phosphate dehydrogenase [NAD(+)], cytoplasmic (GPD1, P21695); 1-Acyl-sn-glycerol-3-phosphate acyltransferase epsilon (AGPAT5, Q9NUQ2); Phosphatidate cytidylyltransferase 2 (CDS2, O95674); CDP-diacylglycerol--glycerol-3-phosphate 3-phosphatidyltransferase, mitochondrial (PGS1, Q32NB8); Phosphatidylglycerophosphatase and protein-tyrosine phosphatase 1 (PTPMT1, Q8WUK0); Cardiolipin synthase (CRLS1, Q9UJA2); Glycerol-3-phosphate acyltransferase

## Genes in the diagram
GPAM

## Metabolites
Anteisotridecanoyl-CoA; CDP-DG(15:0/18:0); Coenzyme A; Cytidine monophosphate; Cytidine triphosphate; Dihydroxyacetone phosphate; Glycerol 3-phosphate; Hydrogen Ion; LysoPA(a-13:0/0:0); NAD; NADH; PG(16:0/16:0); Phosphate; Pyrophosphate; Tetradecanoyl-CoA ; Water

## References
PMID 16678169, PMID 21173190, PMID 22409430, PMID 18238778, PMID 16460752, PMID 24549054, PMID 7772607, PMID 14702039, PMID 17974005